Pathway: Aminobenzoate degradation - Cupriavidus sp. ISTL7
KEGG pathway cupr00627
Organism: Cupriavidus sp. ISTL7 (Prokaryotes > Bacteria > Betaproteobacteria > Cupriavidus)
Genes are placed on KEGG's reference pathway by orthology. The organism may not use every step.
Only part of this genome's gene assignments is listed here.
Class: Metabolism > Xenobiotics biodegradation and metabolism

Reactions:
* Benzoate => Benzoyl-CoA. ATP + Benzoate + CoA <=> AMP + Diphosphate + Benzoyl-CoA (R01422, EC 6.2.1.25). Catalysed by benzoate-CoA ligase: IC580_17490.
* Benzamide => Benzoate. Benzamide + H2O <=> Benzoate + Ammonia (R05590, EC 3.5.1.4). Catalysed by amidase: IC580_19300.
